One subsystem of Gut microbiome atlas model msp_0956, a genome-scale metabolic model of Fusobacterium sp. clos 1 1 (metagenomic species pangenome msp_0956): 152 reactions.
The model file names no subsystems; reactions are grouped by the subsystem or pathway that their identifiers have in BiGG, VMH, KEGG or MetaCyc, so a group may be only a fragment of its pathway.

1. t_Cl
   Cl- [boundary] <=> Cl- [cytosol]

2. t_Sulfate
   Sulfate [boundary] <=> Sulfate [cytosol]

3. t_Cu2+
   Cu2+ [boundary] <=> Cu2+ [cytosol]

4. t_Mg
   Mg [boundary] <=> Mg [cytosol]

5. t_Ca2+
   Ca2+ [boundary] <=> Ca2+ [cytosol]

6. t_NH3
   NH3 [boundary] <=> NH3 [cytosol]

7. t_H2O
   H2O [boundary] <=> H2O [cytosol]

8. t_Biomass
   Biomass [boundary] <=> Biomass [cytosol]

9. t_Butyrate
   Butyrate [boundary] <=> Butyrate [cytosol]

10. t_D-Lactate
   D-Lactate [boundary] <=> D-Lactate [cytosol]

11. t_Formate
   Formate [boundary] <=> Formate [cytosol]

12. t_L-Lactate
   L-Lactate [boundary] <=> L-Lactate [cytosol]

13. t_Nitrite
   Nitrite [boundary] <=> Nitrite [cytosol]

14. t_Phosphate
   Phosphate [boundary] <=> Phosphate [cytosol]

15. t_Propionate
   Propionate [boundary] <=> Propionate [cytosol]

16. t_O2
   O2 [boundary] <=> O2 [cytosol]

17. t_D-Glucose
   D-Glucose [boundary] <=> D-Glucose [cytosol]

18. t_CO2
   CO2 [boundary] <=> CO2 [cytosol]

19. t_Acetate
   Acetate [boundary] <=> Acetate [cytosol]

20. t_Succinate
   Succinate [boundary] <=> Succinate [cytosol]

21. t_H2S
   H2S [boundary] <=> H2S [cytosol]

22. t_Fe2
   Fe2+ [boundary] <=> Fe2+ [cytosol]

23. t_fe3
   fe3 [boundary] <=> fe3 [cytosol]

24. t_Acetaldehyde
   Acetaldehyde [boundary] <=> Acetaldehyde [cytosol]

25. t_Adenosine
   Adenosine [boundary] <=> Adenosine [cytosol]

26. t_AMP
   AMP [boundary] <=> AMP [cytosol]

27. t_Amylotriose
   Amylotriose [boundary] <=> Amylotriose [cytosol]

28. t_BIOT
   BIOT [boundary] <=> BIOT [cytosol]

29. t_Choline
   Choline [boundary] <=> Choline [cytosol]

30. t_Cytidine
   Cytidine [boundary] <=> Cytidine [cytosol]

31. t_DAlanine
   D-Alanine [boundary] <=> D-Alanine [cytosol]

32. t_Deoxyadenosine
   Deoxyadenosine [boundary] <=> Deoxyadenosine [cytosol]

33. t_Deoxycytidine
   Deoxycytidine [boundary] <=> Deoxycytidine [cytosol]

34. t_Deoxyguanosine
   Deoxyguanosine [boundary] <=> Deoxyguanosine [cytosol]

35. t_Deoxyinosine
   Deoxyinosine [boundary] <=> Deoxyinosine [cytosol]

36. t_Deoxyuridine
   Deoxyuridine [boundary] <=> Deoxyuridine [cytosol]

37. t_DRibose
   D-Ribose [boundary] <=> D-Ribose [cytosol]

38. t_DSerine
   D-Serine [boundary] <=> D-Serine [cytosol]

39. t_Glycerol
   Glycerol [boundary] <=> Glycerol [cytosol]

40. t_GSH
   GSH [boundary] <=> GSH [cytosol]

41. t_Guanine
   Guanine [boundary] <=> Guanine [cytosol]

42. t_Heme
   Heme [boundary] <=> Heme [cytosol]

43. t_Homocysteine
   Homocysteine [boundary] <=> Homocysteine [cytosol]

44. t_HYXN
   HYXN [boundary] <=> HYXN [cytosol]

45. t_Inosine
   Inosine [boundary] <=> Inosine [cytosol]

46. t_LACT
   LACT [boundary] <=> LACT [cytosol]

47. t_LAlanine
   L-Alanine [boundary] <=> L-Alanine [cytosol]

48. t_LArabinose
   L-Arabinose [boundary] <=> L-Arabinose [cytosol]

49. t_LArginine
   L-Arginine [boundary] <=> L-Arginine [cytosol]

50. t_LAsparagine
   L-Asparagine [boundary] <=> L-Asparagine [cytosol]

51. t_LAspartate
   L-Aspartate [boundary] <=> L-Aspartate [cytosol]

52. t_LCysteine
   L-Cysteine [boundary] <=> L-Cysteine [cytosol]

53. t_LGlutamate
   L-Glutamate [boundary] <=> L-Glutamate [cytosol]

54. t_LGlutamine
   L-Glutamine [boundary] <=> L-Glutamine [cytosol]

55. t_LHistidine
   L-Histidine [boundary] <=> L-Histidine [cytosol]

56. t_LInositol
   L-Inositol [boundary] <=> L-Inositol [cytosol]

57. t_LIsoleucine
   L-Isoleucine [boundary] <=> L-Isoleucine [cytosol]

58. t_LLeucine
   L-Leucine [boundary] <=> L-Leucine [cytosol]

59. t_LLysine
   L-Lysine [boundary] <=> L-Lysine [cytosol]

60. t_LMethionine
   L-Methionine [boundary] <=> L-Methionine [cytosol]

61. t_LPhenylalanine
   L-Phenylalanine [boundary] <=> L-Phenylalanine [cytosol]

62. t_LThreonine
   L-Threonine [boundary] <=> L-Threonine [cytosol]

63. t_LTryptophan
   L-Tryptophan [boundary] <=> L-Tryptophan [cytosol]

64. t_LTyrosine
   L-Tyrosine [boundary] <=> L-Tyrosine [cytosol]

65. t_LValine
   L-Valine [boundary] <=> L-Valine [cytosol]

66. t_Maltose
   Maltose [boundary] <=> Maltose [cytosol]

67. t_Niacin
   Niacin [boundary] <=> Niacin [cytosol]

68. t_Ornithine
   Ornithine [boundary] <=> Ornithine [cytosol]

69. t_PPi
   PPi [boundary] <=> PPi [cytosol]

70. t_Pyridoxol
   Pyridoxol [boundary] <=> Pyridoxol [cytosol]

71. t_XAN
   XAN [boundary] <=> XAN [cytosol]

72. t_5Deoxyadenosine
   5'-Deoxyadenosine [boundary] <=> 5'-Deoxyadenosine [cytosol]

73. t_Acetoacetate
   Acetoacetate [boundary] <=> Acetoacetate [cytosol]

74. t_Calomide
   Calomide [boundary] <=> Calomide [cytosol]

75. t_Cbl
   Cbl [boundary] <=> Cbl [cytosol]

76. t_Citrate
   Citrate [boundary] <=> Citrate [cytosol]

77. t_CysGly
   Cys-Gly [boundary] <=> Cys-Gly [cytosol]

78. t_Dulcose
   Dulcose [boundary] <=> Dulcose [cytosol]

79. t_Glycine
   Glycine [boundary] <=> Glycine [cytosol]

80. t_Glycolaldehyde
   Glycolaldehyde [boundary] <=> Glycolaldehyde [cytosol]

81. t_LProline
   L-Proline [boundary] <=> L-Proline [cytosol]

82. t_Maltohexaose
   Maltohexaose [boundary] <=> Maltohexaose [cytosol]

83. t_Methanol
   Methanol [boundary] <=> Methanol [cytosol]

84. t_NAcetylDglucosamine
   N-Acetyl-D-glucosamine [boundary] <=> N-Acetyl-D-glucosamine [cytosol]

85. t_PM
   PM [boundary] <=> PM [cytosol]

86. t_Putrescine
   Putrescine [boundary] <=> Putrescine [cytosol]

87. t_Pyridoxal
   Pyridoxal [boundary] <=> Pyridoxal [cytosol]

88. t_Riboflavin
   Riboflavin [boundary] <=> Riboflavin [cytosol]

89. t_Salicin
   Salicin [boundary] <=> Salicin [cytosol]

90. t_Sorbitol
   Sorbitol [boundary] <=> Sorbitol [cytosol]

91. t_Spermidine
   Spermidine [boundary] <=> Spermidine [cytosol]

92. t_Sucrose
   Sucrose [boundary] <=> Sucrose [cytosol]

93. t_Taurine
   Taurine [boundary] <=> Taurine [cytosol]

94. t_Thiamin
   Thiamin [boundary] <=> Thiamin [cytosol]

95. t_Thyminose
   Thyminose [boundary] <=> Thyminose [cytosol]

96. t_TRHL
   TRHL [boundary] <=> TRHL [cytosol]

97. t_Uracil
   Uracil [boundary] <=> Uracil [cytosol]

98. t_Uridine
   Uridine [boundary] <=> Uridine [cytosol]

99. t_Ursin
   Ursin [boundary] <=> Ursin [cytosol]

100. t_Mn2+
   Mn2+ [boundary] <=> Mn2+ [cytosol]

101. t_Formaldehyde
   Formaldehyde [boundary] <=> Formaldehyde [cytosol]

102. t_Fumarate
   Fumarate [boundary] <=> Fumarate [cytosol]

103. t_Oxidized glutathione
   Oxidized glutathione [boundary] <=> Oxidized glutathione [cytosol]

104. t_Adenine
   Adenine [boundary] <=> Adenine [cytosol]

105. t_Nicotinamide
   Nicotinamide [boundary] <=> Nicotinamide [cytosol]

106. t_4-Hydroxybenzoate
   4-Hydroxybenzoate [boundary] <=> 4-Hydroxybenzoate [cytosol]

107. t_Co2+
   Co2+ [boundary] <=> Co2+ [cytosol]

108. t_D-Glutamate
   D-Glutamate [boundary] <=> D-Glutamate [cytosol]

109. t_Nitrate
   Nitrate [boundary] <=> Nitrate [cytosol]

110. t_Chorismate
   Chorismate [boundary] <=> Chorismate [cytosol]

111. t_Folate
   Folate [boundary] <=> Folate [cytosol]

112. t_N-Acetyl-D-mannosamine
   N-Acetyl-D-mannosamine [boundary] <=> N-Acetyl-D-mannosamine [cytosol]

113. t_Siroheme
   Siroheme [boundary] <=> Siroheme [cytosol]

114. t_Menaquinone 7
   Menaquinone 7 [boundary] <=> Menaquinone 7 [cytosol]

115. NADH dehydrogenase (menaquinone-7 & 4 protons), EC 1.6.5.3
   NADH [cytosol] + 5 H+ [cytosol] + Menaquinone 7 [cytosol] => NAD [cytosol] + mql7 [cytosol] + 4 H+ [extracellularC]

116. NADH dehydrogenase (Menaquinone 7 & 2 protons)
   NADH [cytosol] + 3 H+ [cytosol] + Menaquinone 7 [cytosol] => NAD [cytosol] + mql7 [cytosol] + 2 H+ [extracellularC]

117. t_2-Demethylmenaquinone 8
   2-Demethylmenaquinone 8 [boundary] <=> 2-Demethylmenaquinone 8 [cytosol]

118. NADH dehydrogenase (demethylmenaquinone-8 & 3 protons) (periplasm), EC 1.6.5.3
   NADH [cytosol] + 2-Demethylmenaquinone 8 [cytosol] + H+ [extracellularC] => NAD [cytosol] + 2-Demethylmenaquinol 8 [cytosol]

119. NADH dehydrogenase (demethylmenaquinone-8 & 2.8 protons), EC 1.6.5.3
   NADH [cytosol] + 3.8 H+ [cytosol] + 2-Demethylmenaquinone 8 [cytosol] => NAD [cytosol] + 2-Demethylmenaquinol 8 [cytosol] + 2.8 H+ [extracellularC]

120. t_Menaquinone 8
   Menaquinone 8 [boundary] <=> Menaquinone 8 [cytosol]

121. NADH dehydrogenase (menaquinone-8 & 3 protons) (periplasm), EC 1.6.5.3
   NADH [cytosol] + 4 H+ [cytosol] + Menaquinone 8 [cytosol] => NAD [cytosol] + Menaquinol 8 [cytosol] + 3 H+ [extracellularC]

122. NADH dehydrogenase (menaquinone-8 & 2 protons), EC 1.6.5.3
   NADH [cytosol] + 3 H+ [cytosol] + Menaquinone 8 [cytosol] => NAD [cytosol] + Menaquinol 8 [cytosol] + 2 H+ [extracellularC]

123. t_Ubiquinone-8
   Ubiquinone-8 [boundary] <=> Ubiquinone-8 [cytosol]

124. t_2-Oxobutyrate
   2-Oxobutyrate [boundary] <=> 2-Oxobutyrate [cytosol]

125. t_ABEE
   ABEE [boundary] <=> ABEE [cytosol]

126. t_Neu5Ac
   Neu5Ac [boundary] <=> Neu5Ac [cytosol]

127. t_Glycerol-3-phosphate
   Glycerol-3-phosphate [boundary] <=> Glycerol-3-phosphate [cytosol]

128. t_H+
   H+ [boundary] <=> H+ [cytosol]

129. t_Nicotinamide ribonucleotide
   Nicotinamide ribonucleotide [boundary] <=> Nicotinamide ribonucleotide [cytosol]

130. t_PAN
   PAN [boundary] <=> PAN [cytosol]

131. t_Pyridoxal phosphate
   Pyridoxal phosphate [boundary] <=> Pyridoxal phosphate [cytosol]

132. t_Zn2+
   Zn2+ [boundary] <=> Zn2+ [cytosol]

133. t_1,2-Diacyl-sn-glycerol dioctadecanoyl
   1,2-Diacyl-sn-glycerol dioctadecanoyl [boundary] <=> 1,2-Diacyl-sn-glycerol dioctadecanoyl [cytosol]

134. t_meso-2,6-Diaminopimelate
   meso-2,6-Diaminopimelate [boundary] <=> meso-2,6-Diaminopimelate [cytosol]

135. t_L-Serine
   L-Serine [boundary] <=> L-Serine [cytosol]

136. t_D-Fructose
   D-Fructose [boundary] <=> D-Fructose [cytosol]

137. t_D-Mannose
   D-Mannose [boundary] <=> D-Mannose [cytosol]

138. t_beta D-Galactose
   beta D-Galactose [boundary] <=> beta D-Galactose [cytosol]

139. t_L-Fucose
   L-Fucose [boundary] <=> L-Fucose [cytosol]

140. t_Arabinan
   Arabinan [boundary] <=> Arabinan [cytosol]

141. t_Starch
   Starch [boundary] <=> Starch [cytosol]

142. t_octanoate
   octanoate [boundary] <=> octanoate [cytosol]

143. t_Amylose
   Amylose [boundary] <=> Amylose [cytosol]

144. t_Isovaleric_acid
   Isovaleric acid [boundary] <=> Isovaleric acid [cytosol]

145. t_H2O2
   H2O2 [boundary] <=> H2O2 [cytosol]

146. t_Nitric_oxide
   NO [boundary] <=> NO [cytosol]

147. NADH dehydrogenase (ubiquinone-8 & 3 protons) (periplasm), EC 1.6.5.3
   NADH [cytosol] + 4 H+ [cytosol] + Ubiquinone-8 [cytosol] => NAD [cytosol] + Ubiquinol-8 [cytosol] + 3 H+ [extracellularC]

148. NADH:ubiquinone oxidoreductase, EC 1.6.5.3, 1.6.99.3
   QH2 [cytosol] => Q [cytosol] + 2 H+ [extracellularC]

149. NADH dehydrogenase (ubiquinone-8 & 4 protons), EC 1.6.5.3
   NADH [cytosol] + 5 H+ [cytosol] + Ubiquinone-8 [cytosol] => NAD [cytosol] + Ubiquinol-8 [cytosol] + 4 H+ [extracellularC]

150. NADH dehydrogenase (methylmenaquinone-7 & 4 protons), EC 1.6.5.3
   NADH [cytosol] + 5 H+ [cytosol] + methylmenaquinone 7 [cytosol] => NAD [cytosol] + methymenaquinol 7 [cytosol] + 4 H+ [extracellularC]

151. NADH dehydrogenase (ubiquinone-8 & 3.5 protons), EC 1.6.5.3
   NADH [cytosol] + 4.5 H+ [cytosol] + Ubiquinone-8 [cytosol] => NAD [cytosol] + Ubiquinol-8 [cytosol] + 3.5 H+ [extracellularC]

152. t_Sulfite
   Sulfite [boundary] <=> Sulfite [cytosol]

Subsystem: Transport